L-citrulline degradation in an organism or community that the file does not name
Subsystem of GCA_900200035.1 (dienerlab/2026_strain_course), a genome-scale metabolic model of an organism or community that the file does not name. It holds 3 reactions and 4 genes.

- ATP + Carbamate <-> ADP + Carbamoylphosphate in the cytosol. ATP:carbamate phosphotransferase (EC 2.7.2.2), encoded by FZTC01000015_1_334 or FZTC01000020_1_41.
- Carbamoylphosphate + Ornithine -> Phosphate + H+ + Citrulline in the cytosol. Carbamoyl-phosphate:L-ornithine carbamoyltransferase (EC 2.1.3.3), encoded by FZTC01000010_1_121.
- 2 H+ + Carbamate <-> CO2 + NH3 in the cytosol. carbamate hydro-lyase (EC 3.5.1.110), encoded by FZTC01000017_1_131.